Valine, leucine and isoleucine biosynthesis in Clostridioides difficile BJ08
Subsystem of 1224745.3 (emmamglass/PATHGENN), a genome-scale metabolic model of Clostridioides difficile BJ08. It holds 16 reactions and 8 genes.
The model file names no subsystems; reactions are grouped by the subsystem or pathway that their identifiers have in BiGG, VMH, KEGG or MetaCyc, so a group may be only a fragment of its pathway.
Gene identifiers with a prefix, such as cdc:CD196_1884, appear to be sequence matches in KEGG and can belong to other species.

1. Dihydroxy-Acid Dehydratase, EC 4.2.1.9
   2,3-Dihydroxy-3-methylvalerate => 3MOP + H2O  (cytosol)
   Genes: cdc:CD196_1884

2. (2R,3S)-3-isopropylmalate:NAD+ oxidoreductase, EC 1.1.1.85
   3-Isopropylmalate + NAD <=> 2-isopropyl-3-oxosuccinate + NADH + H+  (cytosol)
   Genes: cdf:CD630_09920

3. (R)-2-Methylmalate Hydro-Lyase, EC 4.2.1.35
   D-Citramalate <=> H2O + Citraconate  (cytosol)
   Genes: cdf:CD630_09900 or cdf:CD630_09910

4. 2-methylmaleate hydratase
   Citraconate + H2O <=> D-erythro-3-Methylmalate  (cytosol)
   Genes: cdf:CD630_09900 or cdf:CD630_09910

5. (2R,3S)-3-methylmalate:NAD+ oxidoreductase, EC 1.1.1.85
   D-erythro-3-Methylmalate + NAD => NADH + CO2 + 2-Oxobutyrate  (cytosol)
   Genes: cdf:CD630_09920

6. Acetolactate Synthase, EC 2.2.1.6
   Pyruvate + H+ + 2-Oxobutyrate <=> CO2 + 2-Aceto-2-hydroxybutanoate  (cytosol)
   Genes: cdf:CD630_15660

7. (S)-2-Aceto-2-hydroxybutanoate:NADP+ oxidoreductase (isomerizing), EC 1.1.1.86, 5.4.99.3
   2-Aceto-2-hydroxybutanoate <=> (R)-3-Hydroxy-3-methyl-2-oxopentanoate  (cytosol)
   Genes: cdc:CD196_1436

8. (R)-2,3-Dihydroxy-3-methylpentanoate:NADP+ oxidoreductase, EC 1.1.1.86
   NADP + 2,3-Dihydroxy-3-methylvalerate <=> NADPH + H+ + (R)-3-Hydroxy-3-methyl-2-oxopentanoate  (cytosol)
   Genes: cdc:CD196_1436

9. Isopropylmalate Isomerase, EC 4.2.1.33
   3-Isopropylmalate <=> H2O + 2-Isopropylmaleate  (cytosol)
   Genes: cdf:CD630_09900 or cdf:CD630_09910

10. Isopropylmalate Isomerase, EC 4.2.1.33
   2-Isopropylmalate <=> 2-Isopropylmaleate + H2O  (cytosol)
   Genes: cdf:CD630_09900 or cdf:CD630_09910

11. (R)-2,3-Dihydroxy-3-methylbutanoate:NADP+ oxidoreductase, EC 1.1.1.86
   NADP + 2,3-Dihydroxy-isovalerate <=> NADPH + H+ + 2-Oxo-3-hydroxyisovalerate  (cytosol)
   Genes: cdc:CD196_1436

12. (S)-2-Acetolactate methylmutase, EC 1.1.1.86, 5.4.99.3
   (2S)-2-hydroxy-2-methyl-3-oxobutanoate <=> 2-Oxo-3-hydroxyisovalerate  (cytosol)
   Genes: cdc:CD196_1436

13. (S)-2-acetolactate pyruvate-lyase (carboxylating), EC 2.2.1.6, 4.1.3.18
   2 Pyruvate + H+ => CO2 + (2S)-2-hydroxy-2-methyl-3-oxobutanoate  (cytosol)
   Genes: cdf:CD630_15660

14. (R)-2,3-Dihydroxy-3-methylbutanoate:NADP+ oxidoreductase (isomerizing), EC 1.1.1.86
   (2S)-2-hydroxy-2-methyl-3-oxobutanoate + NADPH + H+ <=> NADP + (2R)-2,3-dihydroxy-3-methylbutanoate  (cytosol)
   Genes: cdc:CD196_1436

15. (R)-2,3-Dihydroxy-3-methylbutanoate hydro-lyase, EC 4.2.1.9
   (2R)-2,3-dihydroxy-3-methylbutanoate => 3-Methyl-2-oxobutanoate + H2O  (cytosol)
   Genes: cdc:CD196_1884

16. 2-Isopropylmalate Synthase, EC 2.3.3.13, 4.1.3.12
   H2O + Acetyl-CoA + 3-Methyl-2-oxobutanoate => CoA + H+ + 2-Isopropylmalate  (cytosol)
   Genes: cdy:F3K33_10860 or cdc:CD196_0862

Genes: cdc:CD196_1884, cdf:CD630_09920, cdf:CD630_09900, cdf:CD630_09910, cdy:F3K33_10860, cdc:CD196_0862, cdc:CD196_1436, cdf:CD630_15660